Fatty acid activation in an organism or community that the file does not name
Subsystem of NparisiiERTm3 (maureencarey/paradigm), a genome-scale metabolic model of an organism or community that the file does not name. It holds 8 reactions and 1 gene.
The model file names no subsystems; reactions are grouped by the subsystem or pathway that their identifiers have in BiGG, VMH, KEGG or MetaCyc, so a group may be only a fragment of its pathway.

- ATP + CoA + Octadecanoate (n-C18:0) => AMP + Diphosphate + Stearoyl-CoA (n-C18:0CoA) in the cytosol. Fatty acid  CoA ligase  octadecanoate (EC 6.2.1.3), encoded by NEQG_01943-t26_1-p1.
- ATP + CoA + Linoleic acid (all cis C18:2) n-6 => AMP + Linoleic coenzyme A + Diphosphate in the cytosol. Linoleic acid:CoA ligase (AMP-forming) (EC 6.2.1.3), encoded by NEQG_01943-t26_1-p1.
- ATP + CoA + Octanoate (n-C8:0) => AMP + Octanoyl-CoA (n-C8:0CoA) + Diphosphate in the cytosol. Fatty-acid--CoA ligase (octanoate) (EC 6.2.1.3), encoded by NEQG_01943-t26_1-p1.
- ATP + CoA + Hexadecenoate (n-C16:1) => AMP + Hexadecenoyl-CoA (n-C16:1CoA) + Diphosphate in the cytosol. Fatty acid  CoA ligase  hexadecenoate, encoded by NEQG_01943-t26_1-p1.
- ATP + CoA + Gamma-linolenic acid => AMP + Gamma-linolenoyl-CoA + Diphosphate in the cytosol. Gamma-Linolenic acid:CoA ligase (AMP-forming), encoded by NEQG_01943-t26_1-p1.
- ATP + CoA + Hexadecanoate (n-C16:0) => AMP + Palmitoyl-CoA (n-C16:0CoA) + Diphosphate in the cytosol. Fatty acid  CoA ligase  hexadecanoate (EC 6.2.1.3), encoded by NEQG_01943-t26_1-p1.
- ATP + CoA + Octadecenoate (n-C18:1) => AMP + Octadecenoyl-CoA (n-C18:1CoA) + Diphosphate in the cytosol. Fatty acid  CoA ligase  octadecenoate, encoded by NEQG_01943-t26_1-p1.
- ATP + CoA + Alpha-Linolenic acid, C18:3, n-3 => AMP + Alpha-Linolenoyl-CoA + Diphosphate in the cytosol. Alpha-Linolenic acid:CoA ligase (AMP-forming) (EC 6.2.1.3), encoded by NEQG_01943-t26_1-p1.